Glycine, serine and threonine metabolism in an organism or community that the file does not name
Subsystem of Pseudomonas_SEED_model (Waschina/gapseqEval), a genome-scale metabolic model of an organism or community that the file does not name. It holds 32 reactions and 60 genes.
The model file names no subsystems; reactions are grouped by the subsystem or pathway that their identifiers have in BiGG, VMH, KEGG or MetaCyc, so a group may be only a fragment of its pathway.

reaction | equation | compartment | EC | gene rule | PMID
ATP:L-aspartate 4-phosphotransferase | ATP + L-Aspartate ⇌ ADP + 4-Phospho-L-aspartate | cytosol_0 | 2.7.2.4 | 6666666.524384.peg.955 | -
L-Aspartate-4-semialdehyde:NADP+ oxidoreductase (phosphorylating) | NADPH + H+ + 4-Phospho-L-aspartate → NADP + Phosphate + L-Aspartate4-semialdehyde | cytosol_0 | 1.2.1.11 | (6666666.524384.peg.3304 or 6666666.524384.peg.3505) or (6666666.524384.peg.3505 or 6666666.524384.peg.3304) | -
L-Homoserine:NAD+ oxidoreductase | NAD + L-Homoserine ⇌ NADH + H+ + L-Aspartate4-semialdehyde | cytosol_0 | 1.1.1.3 | 6666666.524384.peg.3950 or 6666666.524384.peg.3950 | -
L-Homoserine:NADP+ oxidoreductase | NADP + L-Homoserine ⇌ NADPH + H+ + L-Aspartate4-semialdehyde | cytosol_0 | 1.1.1.3 | 6666666.524384.peg.3950 or 6666666.524384.peg.3950 | -
ATP:(R)-glycerate 3-phosphotransferase | ATP + Glycerate ⇌ ADP + H+ + 3-Phosphoglycerate | cytosol_0 | 2.7.1.31 | 6666666.524384.peg.1576 or 6666666.524384.peg.1108 or 6666666.524384.peg.5806 | -
3-Phospho-D-glycerate:NAD+ 2-oxidoreductase | NAD + 3-Phosphoglycerate ⇌ NADH + H+ + 3-Phosphonooxypyruvate | cytosol_0 | 1.1.1.95 | 6666666.524384.peg.1367 or 6666666.524384.peg.335 | -
3-Phosphoserine:2-oxoglutarate aminotransferase | 2-Oxoglutarate + phosphoserine ⇌ L-Glutamate + 3-Phosphonooxypyruvate | cytosol_0 | 2.6.1.52 | 6666666.524384.peg.3354 | -
D-Glycerate:NADP+ 2-oxidoreductase | NADP + Glycerate ⇌ NADPH + H+ + Hydroxypyruvate | cytosol_0 | 1.1.1.79, 1.1.1.81 | 6666666.524384.peg.4121 or 6666666.524384.peg.4121 | -
D Glycerate NAD plus 2 oxidoreductase | NAD + Glycerate ⇌ NADH + H+ + Hydroxypyruvate | cytosol_0 | 1.1.1.26, 1.1.1.29, 1.1.1.81 | 6666666.524384.peg.4121 or 6666666.524384.peg.4121 or 6666666.524384.peg.4878 or 6666666.524384.peg.4121 | -
ATP:L-homoserine O-phosphotransferase | ATP + L-Homoserine ⇌ ADP + H+ + O-Phospho-L-homoserine | cytosol_0 | 2.7.1.39 | 6666666.524384.peg.1849 or 6666666.524384.peg.5785 | -
O phospho L homoserine phosphate lyase adding waterL threonine forming | H2O + O-Phospho-L-homoserine → Phosphate + L-Threonine | cytosol_0 | 4.2.3.1, 4.2.99.2 | 6666666.524384.peg.3949 | -
L threonine ammonia lyase 2 oxobutanoate forming | L-Threonine → NH3 + 2-Oxobutyrate | cytosol_0 | 4.3.1.19 | 6666666.524384.peg.1398 or 6666666.524384.peg.351 | -
L threonine acetaldehyde lyase glycine forming | L-Threonine ⇌ Glycine + Acetaldehyde | cytosol_0 | 4.1.2.5 | 6666666.524384.peg.953 or 6666666.524384.peg.5698 | -
5,10-Methylenetetrahydrofolate:glycine hydroxymethyltransferase | H2O + Glycine + 5-10-Methylenetetrahydrofolate ⇌ L-Serine + Tetrahydrofolate | cytosol_0 | 2.1.2.1 | (6666666.524384.peg.2587 or 6666666.524384.peg.5700 or 6666666.524384.peg.4850) or 6666666.524384.peg.3764 | -
L-serine ammonia-lyase | L-Serine → NH3 + Pyruvate | cytosol_0 | 4.2.1.13, 4.3.1.17, 4.3.1.19 | (6666666.524384.peg.5664 or 6666666.524384.peg.2586) and (6666666.524384.peg.2586 or 6666666.524384.peg.5664) | -
L serine hydro lyase adding hydrogen sulfide L cysteine forming | L-Serine + H+ + H2S ⇌ H2O + L-Cysteine | cytosol_0 | 4.2.1.22 | 6666666.524384.peg.423 | -
L serine hydro lyase adding 1 C indol 3 ylglycerol 3 phosphate L tryptophan and glyceraldehyde 3 phosphate forming | L-Serine + Indoleglycerol phosphate → H2O + L-Tryptophan + Glyceraldehyde3-phosphate | cytosol_0 | 4.2.1.20 | (6666666.524384.peg.37 and 6666666.524384.peg.36) or 6666666.524384.peg.5523 | -
S aminomethyldihydrolipoylprotein 6S tetrahydrofolate aminomethyltransferase ammonia forming | Tetrahydrofolate + S-Aminomethyldihydrolipoylprotein → NH3 + 5-10-Methylenetetrahydrofolate + Dihydrolipolprotein | cytosol_0 | 2.1.2.10 | ((6666666.524384.peg.5492 or 6666666.524384.peg.2590) and (6666666.524384.peg.5493 or 6666666.524384.peg.2585)) or 6666666.524384.peg.996 | -
dihydrolipoylprotein:NAD+ oxidoreductase | NAD + Dihydrolipolprotein ⇌ NADH + H+ + Lipoylprotein | cytosol_0 | 1.8.1.4 | 6666666.524384.peg.5092 or ((6666666.524384.peg.2589 or 6666666.524384.peg.5491 or 6666666.524384.peg.2588) and (6666666.524384.peg.2590 or 6666666.524384.peg.5492)) or unknown genes and (6666666.524384.peg.2590 or 6666666.524384.peg.5492)) | -
glycine lipoylprotein oxidoreductase decarboxylating and acceptor aminomethylating | Glycine + H+ + Lipoylprotein → CO2 + S-Aminomethyldihydrolipoylprotein | cytosol_0 | 1.4.4.2 | 6666666.524384.peg.2589 or 6666666.524384.peg.2588 or 6666666.524384.peg.5491 | -
glycine oxygen oxidoreductase deaminating | H2O + O2 + Glycine → NH3 + H2O2 + Glyoxalate | cytosol_0 | 1.4.3.19, 1.4.3.2, 1.4.3.3 | 6666666.524384.peg.4794 | -
L-Arginine:glycine amidinotransferase | Glycine + L-Arginine ⇌ Ornithine + Glycocyamine | cytosol_0 | 2.1.4.1 | 6666666.524384.peg.2971 | -
Succinyl-CoA:glycine C-succinyl-transferase(decarboxylating) | H+ + Glycine + Succinyl-CoA → CO2 + 5-Aminolevulinate + CoA | cytosol_0 | 2.3.1.37 | unknown gene | -
O phospho L serine phosphohydrolase | H2O + phosphoserine → Phosphate + L-Serine | cytosol_0 | 3.1.3.3 | 6666666.524384.peg.1208 or 6666666.524384.peg.5227 or 6666666.524384.peg.5575 or 6666666.524384.peg.1849 or 6666666.524384.peg.356 or 6666666.524384.peg.3444 or 6666666.524384.peg.1148 or 6666666.524384.peg.5838 | -
rxn12191 | NADP + Choline ⇌ NADPH + H+ + Betaine aldehyde | cytosol_0 | 1.1.1.-, 1.1.1.1 | 6666666.524384.peg.5713 or 6666666.524384.peg.5464 or 6666666.524384.peg.2244 or 6666666.524384.peg.2411 or 6666666.524384.peg.1212 or 6666666.524384.peg.2106 | -
p-cumic alcohol:NAD+ oxidoreductase | H2O + NAD + Betaine aldehyde → NADH + 2 H+ + BET | cytosol_0 | 1.2.1.8 | 6666666.524384.peg.5657 | -
p-Cumic alcohol:NADP+ oxidoreductase | H2O + NADP + Betaine aldehyde → NADPH + 2 H+ + BET | cytosol_0 | 1.2.1.8 | 6666666.524384.peg.5657 | -
choline dehydrogenase | NAD + Choline ⇌ NADH + H+ + Betaine aldehyde | cytosol_0 | 1.1.1.1 | 6666666.524384.peg.5656 or (6666666.524384.peg.1212 or 6666666.524384.peg.2411 or 6666666.524384.peg.2106 or 6666666.524384.peg.2244 or 6666666.524384.peg.5713 or 6666666.524384.peg.5464) | -
L cystathionine cysteine lyase deaminating 2 oxobutanoate forming | H2O + Cystathionine → NH3 + L-Cysteine + 2-Oxobutyrate | cytosol_0 | 4.4.1.1 | 6666666.524384.peg.424 | -
D-serine ammonia-lyase | D-Serine → NH3 + Pyruvate | cytosol_0 | 4.3.1.18 | 6666666.524384.peg.3558 | -
Creatine amidinohydrolase | H2O + Creatine ⇌ Urea + Sarcosine | cytosol_0 | 3.5.3.3 | 6666666.524384.peg.1495 | -
Sarcosine:oxygen oxidoreductase (demethylating) | H2O + O2 + Sarcosine → H2O2 + Glycine + Formaldehyde | cytosol_0 | 1.5.3.1 | 6666666.524384.peg.5703 and 6666666.524384.peg.5701 | -

Genes: 6666666.524384.peg.5657, 6666666.524384.peg.5664, 6666666.524384.peg.2586, 6666666.524384.peg.5092, 6666666.524384.peg.2589, 6666666.524384.peg.5491, 6666666.524384.peg.2588, 6666666.524384.peg.2590, 6666666.524384.peg.5492, 6666666.524384.peg.955, 6666666.524384.peg.1576, 6666666.524384.peg.1108, 6666666.524384.peg.5806, 6666666.524384.peg.2587, 6666666.524384.peg.5700, 6666666.524384.peg.4850, 6666666.524384.peg.3764, 6666666.524384.peg.4794, 6666666.524384.peg.5703, 6666666.524384.peg.5701, 6666666.524384.peg.3950, 6666666.524384.peg.3304, 6666666.524384.peg.3505, 6666666.524384.peg.1398, 6666666.524384.peg.351, 6666666.524384.peg.4121, 6666666.524384.peg.1849, 6666666.524384.peg.5785, 6666666.524384.peg.2971, 6666666.524384.peg.1208, 6666666.524384.peg.5227, 6666666.524384.peg.5575, 6666666.524384.peg.356, 6666666.524384.peg.3444, 6666666.524384.peg.1148, 6666666.524384.peg.5838, 6666666.524384.peg.5713, 6666666.524384.peg.5464, 6666666.524384.peg.2244, 6666666.524384.peg.2411, 6666666.524384.peg.1212, 6666666.524384.peg.2106, 6666666.524384.peg.3949, 6666666.524384.peg.423, 6666666.524384.peg.1367, 6666666.524384.peg.335, 6666666.524384.peg.5493, 6666666.524384.peg.2585, 6666666.524384.peg.996, 6666666.524384.peg.424, 6666666.524384.peg.3558, 6666666.524384.peg.953, 6666666.524384.peg.5698, 6666666.524384.peg.1495, 6666666.524384.peg.4878, 6666666.524384.peg.5656, 6666666.524384.peg.37, 6666666.524384.peg.36, 6666666.524384.peg.5523, 6666666.524384.peg.3354